One subsystem of Path2Models BMID000000140371, a genome-scale metabolic model of Nostoc punctiforme (strain ATCC 29133 / PCC 73102): 27 reactions and 28 genes.
The model assigns no subsystems; reactions are grouped by the KEGG pathway of their KEGG reaction, so a group may be only a fragment of its pathway. Arrows are two-way because the pipeline did not curate directions.

1. Succinate-semialdehyde:NADP+ oxidoreductase, EC 1.2.1.16, 1.2.1.79
   2 H(+) + succinate(2-) + NADPH <-> 4-oxobutanoate + H2O + NADP(+)  (intracellular)
   Genes: Npun_R4631 or MetaCyc_GJNP_4506_MONOMER

2. Succinate-semialdehyde:NAD+ oxidoreductase, EC 1.2.1.16, 1.2.1.24
   2 H(+) + NADH(2-) + succinate(2-) <-> 4-oxobutanoate + H2O + NAD(+)  (intracellular)
   Genes: Npun_R4631

3. 3,4-dihydroxyphenylethyleneglycol:NAD+ oxidoreductase, EC 1.1.1.1
   3,4-dihydroxyphenylethyleneglycol + NAD(+) <-> H(+) + NADH(2-) + 3,4-dihydroxymandelaldehyde  (intracellular)
   Genes: Npun_F2137 or Npun_R1946 or MetaCyc_GJNP_7127_MONOMER or MetaCyc_GJNP_1903_MONOMER or MetaCyc_GJNP_2339_MONOMER or MetaCyc_GJNP_3013_MONOMER or MetaCyc_GJNP_6107_MONOMER or MetaCyc_GJNP_6109_MONOMER

4. 4-[(1R)-2-Amino-1-hydroxyethyl]-1,2-benzenediol:oxygen oxidoreductase(deaminating)(flavin-containing), EC 1.4.3.4
   H(+) + H2O + dioxygen + noradrenaline <-> H(+) + NH4(+) + 3,4-dihydroxymandelaldehyde + hydrogen peroxide  (intracellular)
   Genes: Npun_R3302 or MetaCyc_GJNP_4814_MONOMER or MetaCyc_GJNP_3197_MONOMER

5. 4-[(1R)-1-Hydroxy-2-(methylamino)ethyl]-1,2-benzenediol:oxygen oxidoreductase(deaminating)(flavin-containing), EC 1.4.3.4
   H2O + R-adrenaline + dioxygen <-> 3,4-dihydroxymandelaldehyde + hydrogen peroxide + methylammonium  (intracellular)
   Genes: Npun_R3302 or MetaCyc_GJNP_4814_MONOMER or MetaCyc_GJNP_3197_MONOMER

6. 3,4-Dihydroxymandelaldehyde:NAD+ oxidoreductase, EC 1.2.1.3, 1.2.1.5
   H(+) + H(+) + NADH(2-) + 3,4-dihydroxymandelate <-> 3,4-dihydroxymandelaldehyde + H2O + NAD(+)  (intracellular)
   Genes: MetaCyc_GJNP_819_MONOMER or MetaCyc_GJNP_1184_MONOMER or MetaCyc_GJNP_3170_MONOMER

7. 4-Hydroxyphenylethanol:NAD+ oxidoreductase, EC 1.1.1.1, 1.1.1.90
   H(+) + NADH(2-) + (4-hydroxyphenyl)acetaldehyde <-> 2-(4-hydroxyphenyl)ethanol + NAD(+)  (intracellular)
   Genes: MetaCyc_GJNP_7127_MONOMER or MetaCyc_GJNP_1903_MONOMER or MetaCyc_GJNP_2339_MONOMER or MetaCyc_GJNP_3013_MONOMER or MetaCyc_GJNP_6107_MONOMER or MetaCyc_GJNP_6109_MONOMER

8. 3,4-Dihydroxyphenylacetaldehyde:NAD+ oxidoreductase, EC 1.2.1.29, 1.2.1.3, 1.2.1.5
   2 H(+) + NADH(2-) + (3,4-dihydroxyphenyl)acetate <-> 3,4-dihydroxyphenylacetaldehyde + H2O + NAD(+)  (intracellular)
   Genes: MetaCyc_GJNP_819_MONOMER or MetaCyc_GJNP_1184_MONOMER or MetaCyc_GJNP_3170_MONOMER

9. 4-(2-Aminoethyl)-1,2-benzenediol:oxygen oxidoreductase(deaminating)(flavin-containing), EC 1.4.3.21, 1.4.3.4, 1.4.3.6, 1.4.9.2
   H2O + dopamine + dioxygen <-> 3,4-dihydroxyphenylacetaldehyde + NH4(+) + hydrogen peroxide  (intracellular)
   Genes: Npun_R3302 or Npun_R4934 or MetaCyc_GJNP_4814_MONOMER or MetaCyc_GJNP_3197_MONOMER

10. L-Normetanephrine:oxygen oxidoreductase (deaminating) (copper-containing), EC 1.4.3.4
   H2O + dioxygen + L-Normetanephrine <-> NH4(+) + 3-methoxy-4-hydroxyphenylglycolaldehyde + hydrogen peroxide  (intracellular)
   Genes: Npun_R3302 or MetaCyc_GJNP_4814_MONOMER or MetaCyc_GJNP_3197_MONOMER

11. L-Metanephrine:oxygen oxidoreductase (deaminating) (flavin-containing), EC 1.4.3.4
   H(+) + H2O + dioxygen + Metanephrine <-> H(+) + 3-methoxy-4-hydroxyphenylglycolaldehyde + hydrogen peroxide + methylammonium  (intracellular)
   Genes: Npun_R3302 or MetaCyc_GJNP_4814_MONOMER or MetaCyc_GJNP_3197_MONOMER

12. 3-Methoxy-4-hydroxyphenylglycolaldehyde:NAD+ oxidoreductase, EC 1.2.1.3, 1.2.1.5
   2 H(+) + NADH(2-) + vanillylmandelate <-> 3-methoxy-4-hydroxyphenylglycolaldehyde + H2O + NAD(+)  (intracellular)
   Genes: MetaCyc_GJNP_819_MONOMER or MetaCyc_GJNP_1184_MONOMER or MetaCyc_GJNP_3170_MONOMER

13. 3-Methoxytyramine:oxygen oxidoreductase (deaminating) (copper-containing), EC 1.4.3.4
   H2O + 3-methoxytyramine + dioxygen <-> NH4(+) + hydrogen peroxide + (4-hydroxy-3-methoxyphenyl)acetaldehyde  (intracellular)
   Genes: Npun_R3302

14. Tyramine:oxygen oxidoreductase(deaminating)(flavin-containing), EC 1.4.3.21, 1.4.3.22, 1.4.3.4, 1.4.3.6, 1.4.9.2
   H2O + dioxygen + tyramine <-> NH4(+) + hydrogen peroxide + (4-hydroxyphenyl)acetaldehyde  (intracellular)
   Genes: Npun_R3302 or Npun_R4934

15. L-tyrosine phenol-lyase (deaminating; pyruvate-forming), EC 4.1.99.2
   H2O + L-tyrosine zwitterion <-> NH4(+) + pyruvate + phenol  (intracellular)
   Genes: Npun_R5724 or MetaCyc_GJNP_5593_MONOMER

16. L-Tyrosine:oxygen oxidoreductase (deaminating), EC 1.4.3.2
   H(+) + H2O + dioxygen + L-tyrosine zwitterion <-> H(+) + NH4(+) + 3-(4-hydroxyphenyl)pyruvate + hydrogen peroxide  (intracellular)
   Genes: Npun_R0187 or Npun_R0752 or Npun_R0899

17. 4-Hydroxyphenylpyruvate:oxygen oxidoreductase (hydroxylating,decarboxylating), EC 1.13.11.27
   CO(2) + homogentisate <-> 3-(4-hydroxyphenyl)pyruvate + dioxygen  (intracellular)
   Genes: Npun_R4104 or MetaCyc_GJNP_3973_MONOMER

18. L-tyrosine:2-oxoglutarate aminotransferase, EC 2.6.1.1, 2.6.1.5, 2.6.1.57, 2.6.1.9
   2-oxoglutarate + L-tyrosine zwitterion <-> 3-(4-hydroxyphenyl)pyruvate + L-glutamate  (intracellular)
   Genes: Npun_R0187 or Npun_R0752 or Npun_R0899

19. L-tyrosine:pyruvate aminotransferase, EC 2.6.1.58
   pyruvate + L-tyrosine zwitterion <-> 3-(4-hydroxyphenyl)pyruvate + L-alanine zwitterion  (intracellular)
   Genes: Npun_R0187 or Npun_R0752 or Npun_R0899

20. 5,6-dihydroxyindole:oxygen oxidoreductase, EC 1.14.18.1
   2 H2O + 2 indole-5,6-quinone <-> 2 5,6-dihydroxyindole + dioxygen  (intracellular)
   Genes: Npun_R1263 or Npun_R2099

21. R03674, EC 1.14.18.1
   H(+) + L-Dopachrome <-> CO(2) + 5,6-dihydroxyindole  (intracellular)

22. L-Tyrosine,L-dopa:oxygen oxidoreductase, EC 1.10.3.1, 1.14.18.1
   L-dopa zwitterion + dioxygen + L-tyrosine zwitterion <-> L-dopaquinone zwitterion + H2O + L-dopa zwitterion  (intracellular)
   Genes: Npun_R1263 or Npun_R2099

23. 1,2-Benzenediol:oxygen oxidoreductase, EC 1.10.3.1, 1.14.18.1
   dioxygen + 2 L-tyrosine zwitterion <-> 2 L-dopa zwitterion  (intracellular)
   Genes: Npun_R1263 or Npun_R2099 or MetaCyc_GJNP_1243_MONOMER or MetaCyc_GJNP_2041_MONOMER

24. L-Tyrosine,tetrahydrobiopterin:oxygen oxidoreductase (3-hydroxylating), EC 1.14.16.2
   5,6,7,8-tetrahydrobiopterin + dioxygen + L-tyrosine zwitterion <-> H2O + D-erythro-7,8-dihydrobiopterin + L-dopa zwitterion  (intracellular)
   Genes: Npun_R1263 or Npun_R2099

25. R03672
   L-Dopachrome + L-dopa zwitterion <-> L-dopaquinone zwitterion + leucodopachrome  (intracellular)

26. R02962
   H(+) + leucodopachrome <-> L-dopaquinone zwitterion  (intracellular)

27. 3,4-dihydroxy-L-phenylalanine:oxygen oxidoreductase, EC 1.10.3.-, 1.10.3.1, 1.14.18.1
   2 L-dopa zwitterion + dioxygen <-> 2 L-dopaquinone zwitterion + 2 H2O  (intracellular)
   Genes: MetaCyc_GJNP_1243_MONOMER or MetaCyc_GJNP_2041_MONOMER

Subsystem: Tyrosine metabolism